A KEGG organism pathway
Organism: Pseudomonas aeruginosa PA38182 (Prokaryotes > Bacteria > other Gammaproteobacteria > Pseudomonas)
The steps and any description are KEGG's general ones. This genome's genes are matched to them by orthology.
Only part of this genome's gene assignments is listed here.

[Reaction sequence 1]
1) Choline => Betaine aldehyde. Choline + Acceptor <=> Betaine aldehyde + Reduced acceptor (R01025, EC 1.1.99.1). Catalysed by choline dehydrogenase: betA (BN889_05962).
2) Betaine aldehyde => Betaine. Betaine aldehyde + NAD+ + H2O <=> Betaine + NADH + 2 H+ (R02565, EC 1.2.1.8). Catalysed by betaine-aldehyde dehydrogenase: betB (BN889_05963). Alternatively: Betaine aldehyde + NADP+ + H2O <=> Betaine + NADPH + 2 H+ (R02566, EC 1.2.1.8). Catalysed by betaine-aldehyde dehydrogenase: betB.

[Reaction sequence 2]
1) L-Serine + L-Homocysteine => L-Cystathionine. L-Serine + L-Homocysteine <=> L-Cystathionine + H2O (R01290, EC 4.2.1.22). Catalysed by cystathionine beta-synthase: BN889_00466.
2) L-Cystathionine => L-Cysteine. L-Cystathionine + H2O <=> L-Cysteine + Ammonia + 2-Oxobutanoate (R01001, EC 4.4.1.1). Catalysed by cystathionine gamma-lyase: BN889_00467.

[Reaction sequence 3 (genes listed for only part of it)]
1) L-Methionine => S-Adenosyl-L-methionine. Orthophosphate + Diphosphate + S-Adenosyl-L-methionine <=> ATP + L-Methionine + H2O (R00177, EC 2.5.1.6). Catalysed by S-adenosylmethionine synthetase: metK (BN889_00630).
2) S-Adenosyl-L-methionine => S-Adenosyl-L-homocysteine. Reaction R04858.
3) S-Adenosyl-L-homocysteine => L-Homocysteine. S-Adenosyl-L-homocysteine + H2O <=> Adenosine + L-Homocysteine (R00192, EC 3.13.2.1). Catalysed by adenosylhomocysteinase: sahH (BN889_00506).
4) L-Serine + L-Homocysteine => L-Cystathionine. Reaction R01290 (BN889_00466), as in step 1 of reaction sequence 2.

[Reaction sequence 4 (genes listed for only part of it)]
1) Tetrahydrofolate <=> 5,10-Methylenetetrahydrofolate. 5,10-Methylenetetrahydrofolate + Glycine + H2O <=> Tetrahydrofolate + L-Serine (R00945, EC 2.1.2.1). Catalysed by glycine hydroxymethyltransferase: glyA (BN889_05123), BN889_06015.
2) 5,10-Methylenetetrahydrofolate <=> 5,10-Methenyltetrahydrofolate. 5,10-Methylenetetrahydrofolate + NADP+ <=> 5,10-Methenyltetrahydrofolate + NADPH (R01220, EC 1.5.1.5). Catalysed by methylenetetrahydrofolate dehydrogenase (NADP+) / methenyltetrahydrofolate cyclohydrolase: folD (BN889_01923).
3) 5,10-Methenyltetrahydrofolate <=> 10-Formyltetrahydrofolate. 5,10-Methenyltetrahydrofolate + H2O <=> 10-Formyltetrahydrofolate + H+ (R01655, EC 3.5.4.9). Catalysed by methylenetetrahydrofolate dehydrogenase (NADP+) / methenyltetrahydrofolate cyclohydrolase: folD.
4) 10-Formyltetrahydrofolate <=> Tetrahydrofolate. Reaction R00943.

[Further reactions]
- 5-Methyltetrahydrofolate <=> Tetrahydrofolate. 5-Methyltetrahydrofolate + L-Homocysteine <=> Tetrahydrofolate + L-Methionine (R00946, EC 2.1.1.13). Catalysed by 5-methyltetrahydrofolate--homocysteine methyltransferase: metH (BN889_01989).
- Tetrahydrofolate <=> 5,10-Methylenetetrahydrofolate. [Protein]-S8-aminomethyldihydrolipoyllysine + Tetrahydrofolate <=> Dihydrolipoylprotein + 5,10-Methylenetetrahydrofolate + Ammonia (R04125, EC 2.1.2.10). Catalysed by glycine cleavage system T protein (aminomethyltransferase): gcvT2 (BN889_02669), gcvT (BN889_05802).
- 5,10-Methylenetetrahydrofolate <=> Dihydrofolate. dUMP + 5,10-Methylenetetrahydrofolate <=> Dihydrofolate + dTMP (R02101, EC 2.1.1.45). Catalysed by thymidylate synthase: thyA (BN889_00405).
- Dihydrofolate <=> Tetrahydrofolate. Tetrahydrofolate + NAD+ <=> Dihydrofolate + NADH + H+ (R00936, EC 1.5.1.3). Catalysed by dihydrofolate reductase: folA (BN889_00415); dihydromonapterin reductase / dihydrofolate reductase: BN889_03817.
- Dihydrofolate <=> Tetrahydrofolate. Tetrahydrofolate + NADP+ <=> Dihydrofolate + NADPH + H+ (R00939, EC 1.5.1.3). Catalysed by dihydrofolate reductase: folA; dihydromonapterin reductase / dihydrofolate reductase: BN889_03817.
- 5,10-Methylenetetrahydrofolate => 5-Methyltetrahydrofolate. 5-Methyltetrahydrofolate + NAD+ <=> 5,10-Methylenetetrahydrofolate + NADH + H+ (R07168, EC 1.5.1.54). Catalysed by methylenetetrahydrofolate reductase (NADH): metF (BN889_00504).
- 5,10-Methenyltetrahydrofolate => Folinic acid. Folinic acid <=> 5,10-Methenyltetrahydrofolate + H2O (R02300, EC 2.1.2.10). Catalysed by glycine cleavage system T protein (aminomethyltransferase): gcvT2, gcvT.
- Folinic acid => 5,10-Methenyltetrahydrofolate. ATP + Folinic acid + H+ <=> ADP + Orthophosphate + 5,10-Methenyltetrahydrofolate (R02301, EC 6.3.3.2). Catalysed by 5-formyltetrahydrofolate cyclo-ligase: BN889_05816.
- 5,10-Methenyltetrahydrofolate => Tetrahydrofolate. 5'-Phosphoribosylglycinamide + 5,10-Methenyltetrahydrofolate + H2O <=> 5'-Phosphoribosyl-N-formylglycinamide + Tetrahydrofolate (R04326, EC 2.1.2.2). Catalysed by phosphoribosylglycinamide formyltransferase 1: purN (BN889_00994).
- 10-Formyltetrahydrofolate => Tetrahydrofolate. 10-Formyltetrahydrofolate + H2O <=> Formate + Tetrahydrofolate (R00944, EC 3.5.1.10). Catalysed by formyltetrahydrofolate deformylase: purU (BN889_04802), purU2 (BN889_06020).
- 10-Formyltetrahydrofolate <=> Tetrahydrofolate. 10-Formyltetrahydrofolate + 5'-Phosphoribosylglycinamide <=> Tetrahydrofolate + 5'-Phosphoribosyl-N-formylglycinamide (R04325, EC 2.1.2.2). Catalysed by phosphoribosylglycinamide formyltransferase 1: purN.
- 10-Formyltetrahydrofolate <=> Tetrahydrofolate. 10-Formyltetrahydrofolate + 1-(5'-Phosphoribosyl)-5-amino-4-imidazolecarboxamide <=> Tetrahydrofolate + 1-(5'-Phosphoribosyl)-5-formamido-4-imidazolecarboxamide (R04560, EC 2.1.2.3). Catalysed by phosphoribosylaminoimidazolecarboxamide formyltransferase / IMP cyclohydrolase: purH (BN889_05404).
- Folate => Tetrahydrofolate. Tetrahydrofolate + 2 NAD+ <=> Folate + 2 NADH + 2 H+ (R00937, EC 1.5.1.3). Catalysed by dihydrofolate reductase: folA.
- Folate => Tetrahydrofolate. Tetrahydrofolate + 2 NADP+ <=> Folate + 2 NADPH + 2 H+ (R00940, EC 1.5.1.3). Catalysed by dihydrofolate reductase: folA.
- Folate <=> Dihydrofolate. Dihydrofolate + NAD+ <=> Folate + NADH + H+ (R02235, EC 1.5.1.3). Catalysed by dihydrofolate reductase: folA.
- Folate <=> Dihydrofolate. Dihydrofolate + NADP+ <=> Folate + NADPH + H+ (R02236, EC 1.5.1.3). Catalysed by dihydrofolate reductase: folA.

[Other genes on the map]
- gcvP2 (BN889_02672): glycine dehydrogenase [K00281; EC 1.4.4.2]
- gcvP1_1 (BN889_05799): glycine dehydrogenase [K00281; EC 1.4.4.2]
- lpdG_2 (BN889_01698): dihydrolipoamide dehydrogenase [K00382; EC 1.8.1.4]
- lpdV (BN889_02455): dihydrolipoamide dehydrogenase [K00382; EC 1.8.1.4]
- lpd3 (BN889_05377): dihydrolipoamide dehydrogenase [K00382; EC 1.8.1.4]
- gcvH2 (BN889_02673): glycine cleavage system H protein [K02437]
- BN889_05338: glycine cleavage system H protein [K02437]
- gcvH1 (BN889_05801): glycine cleavage system H protein [K02437]

The pathway described above: One carbon pool by folate - Pseudomonas aeruginosa PA38182
KEGG pathway paeu00670
Class: Metabolism > Metabolism of cofactors and vitamins

[Modules complete in this genome]
- Tetrahydrofolate biosynthesis, GTP => THF (M00126)
- Cysteine biosynthesis, homocysteine + serine => cysteine (M00338)
- Betaine biosynthesis, choline => betaine (M00555)
- Glycine cleavage system (M00621)
